Degradation of aromatic compounds - Chlamydia psittaci VS225
KEGG pathway cpsv01220
Organism: Chlamydia psittaci VS225 (Prokaryotes > Bacteria > Chlamydiota > Chlamydia)
Projected from a reference pathway through KEGG orthologs, so not all of it need apply to this organism.
Class: Pathway map

## Reactions
* Phenol => 4-Hydroxybenzoate. 4-Hydroxybenzoate <=> Phenol + CO2 (R01238, EC 4.1.1.61). Catalysed by flavin prenyltransferase: B600_0600.
